Protein processing in endoplasmic reticulum - Bradyrhizobium sp. CCGE-LA001
KEGG pathway brc04141
Organism: Bradyrhizobium sp. CCGE-LA001 (Prokaryotes > Bacteria > Alphaproteobacteria > Bradyrhizobium)
Projected from a reference pathway through KEGG orthologs, so not all of it need apply to this organism.
Only part of this genome's gene assignments is listed here.
Class: Genetic Information Processing > Folding, sorting and degradation

Genes:
  BCCGELA001_05435: molecular chaperone HtpG [K04079]
